One subsystem of L_lactis_NZ9000 (DriesClose/Validation-PaRMMoSaHN), a genome-scale metabolic model of an organism or community that the file does not name: 3 reactions and 1 gene.

- ATP + Lipoate → PPi + Lipoyl-AMP in the cytosol. ATP:lipoate adenylyltransferase (EC 6.3.1.20, 2.7.7.63), encoded by KDHFCO_00405. KEGG R07770; MetaNetX MNXR101081.
- Lipoyl-AMP + Apoprotein → 2 H+ + AMP + Protein N6-(lipoyl)lysine in the cytosol. rxn07585 (EC 6.3.1.20, 2.7.7.63), encoded by KDHFCO_00405. KEGG R07771; MetaNetX MNXR111358.
- ATP + (R)-Lipoic acid → PPi + Lipoyl-AMP in the cytosol. ATP:lipoate adenylyltransferase (EC 6.3.1.20, 2.7.7.63), encoded by KDHFCO_00405.

Subsystem: lipoate biosynthesis and incorporation II